One subsystem of GCF_001425485 (apachecolab/GEM-Generation-Pipeline), a genome-scale metabolic model of an organism or community that the file does not name: 13 reactions and 16 genes.
The model file names no subsystems; reactions are grouped by the subsystem or pathway that their identifiers have in BiGG, VMH, KEGG or MetaCyc, so a group may be only a fragment of its pathway.

1. 3-HYDROXYBUTYRATE-DEHYDROGENASE-RXN, EC 1.1.1.30
   (R)-3-Hydroxybutanoate + NAD+ <-> Acetoacetate + H+ + NADH  (cytosol)
   Genes: WP_056688190.1 or WP_056698790.1

2. R R  butanediol dehydrogenase, EC 1.1.1.4
   R R 2 3 Butanediol + NAD+ <-> R Acetoin + H+ + NADH  (cytosol)
   Genes: WP_056690868.1

3. Acetoin dehydrogenase, EC 1.1.1.303
   R Acetoin + NAD+ -> Diacetyl + H+ + NADH  (cytosol)
   Genes: WP_056695600.1 or WP_056697875.1

4. ACTD_1
   Diacetyl + NADH + H+ -> R Acetoin + NAD+  (cytosol)
   Genes: WP_056690350.1

5. Acetoin dehydrogenase
   R Acetoin + NADP+ -> Diacetyl + H+ + NADPH  (cytosol)
   Genes: WP_056697875.1

6. SAOR
   Diacetyl + NADH + H+ -> S-acetoin + NAD+  (cytosol)
   Genes: WP_056690350.1

7. AAAN
   Acetaldehyde + Acetyl-CoA + H+ + NADH <-> S-acetoin + CoA + NAD+  (cytosol)
   Genes: WP_057180605.1 and WP_057180607.1

8. Butanol synthase, EC 1.1.1.-
   Butanal + H+ + NADH <-> 1-Butanol + NAD+  (cytosol)
   Genes: WP_056688158.1 or WP_056690290.1 or WP_056698831.1 or WP_056700005.1

9. Butanol synthase (NADPH), EC 1.1.1.-, 1.1.1.1, 1.1.1.188, 1.1.1.2, 1.1.1.21
   Butanal + H+ + NADPH -> 1-Butanol + NADP+  (cytosol)
   Genes: WP_056693044.1

10. HCO3 equilibration reaction, EC 4.2.1.1
   CO2 + H2O <-> H+ + Bicarbonate  (cytosol)
   Genes: WP_056692514.1 (can also be spontaneous)

11. HMGL_2
   Hydroxymethylglutaryl CoA -> Acetoacetate + Acetyl-CoA  (cytosol)
   Genes: WP_056694852.1

12. T2ECR
   Crotonoyl-CoA + H+ + NADPH -> Butanoyl-CoA + NADP+  (cytosol)
   Genes: WP_056692925.1

13. VACOAI_2
   4 H+ + Vinylacetyl-CoA <-> Crotonyl-CoA  (cytosol)

Subsystem: Butanoate metabolism